Pathway: Sulfur cycle - Takifugu flavidus (sansaifugu)
KEGG pathway tfs01320
Organism: Takifugu flavidus (sansaifugu) (Eukaryotes > Animals > Fishes > other Teleostei)
Derived from the reference map by orthology, which does not show that the pathway is active here.
Class: Pathway map

Reactions
- Sulfate => Adenylyl sulfate. ATP + Sulfate <=> Diphosphate + Adenylyl sulfate (R00529, EC 2.7.7.4). Catalysed by 3'-phosphoadenosine 5'-phosphosulfate synthase: papss1 (130527743), 130533520.
- Adenylyl sulfate => 3'-Phosphoadenylyl sulfate. ATP + Adenylyl sulfate <=> ADP + 3'-Phosphoadenylyl sulfate (R00509, EC 2.7.1.25). Catalysed by 3'-phosphoadenosine 5'-phosphosulfate synthase: papss1, 130533520.
